Quorum sensing - Rhodopseudomonas palustris BisB5
KEGG pathway rpd02024
Organism: Rhodopseudomonas palustris BisB5 (Prokaryotes > Bacteria > Alphaproteobacteria > Rhodopseudomonas)
Projected from a reference pathway through KEGG orthologs, so not all of it need apply to this organism.
Class: Cellular Processes > Cellular community - prokaryotes

Interactions and regulation (reference wiring, genes placed by orthology):
- RPD_4242 [qseC] activates RPD_4243 [qseB] and RPD_0666 [kdpE] by phosphorylation.

Genes:
- RPD_0720: 3-deoxy-D-arabinoheptulosonate-7-phosphate synthase [K01626; EC 2.5.1.54]
- RPD_2058: 3-deoxy-D-arabinoheptulosonate-7-phosphate synthase [K01626; EC 2.5.1.54]
- RPD_1255: AMP-dependent synthetase and ligase [K01897; EC 6.2.1.3]
- RPD_1323: AMP-dependent synthetase and ligase [K01897; EC 6.2.1.3]
- RPD_1569: AMP-dependent synthetase and ligase [K01897; EC 6.2.1.3]
- RPD_1871: AMP-dependent synthetase and ligase [K01897; EC 6.2.1.3]
- RPD_2203: AMP-dependent synthetase and ligase [K01897; EC 6.2.1.3]
- RPD_3552: AMP-dependent synthetase and ligase [K01897; EC 6.2.1.3]
- RPD_4410: AMP-dependent synthetase and ligase [K01897; EC 6.2.1.3]
- RPD_0051: ABC transporter related [K01995]
- RPD_0777: ABC transporter related [K01995]
- RPD_1137: ABC transporter related [K01995]
- RPD_1518: ABC transporter related [K01995]
- RPD_1570: ABC transporter related [K01995]
- RPD_1577: ABC transporter related [K01995]
- RPD_1589: ABC transporter related [K01995]
- RPD_1777: ABC transporter related [K01995]
- RPD_1850: ABC transporter related [K01995]
- RPD_1891: ABC transporter related [K01995]
- RPD_2329: ABC transporter related [K01995]
- RPD_2364: ABC transporter related [K01995]
- RPD_3132: ABC transporter related [K01995]
- RPD_3555: ABC transporter related [K01995]
- RPD_4057: ABC transporter related [K01995]
- RPD_4368: ABC transporter related [K01995]
- RPD_0050: ABC transporter related [K01996]
- RPD_0778: ABC transporter related [K01996]
- RPD_1138: ABC transporter related [K01996]
- RPD_1519: ABC transporter related [K01996]
- RPD_1565: ABC transporter related [K01996]
- RPD_1576: ABC transporter related [K01996]
- RPD_1590: ABC transporter related [K01996]
- RPD_1776: ABC transporter related [K01996]
- RPD_1851: ABC transporter related [K01996]
- RPD_1890: ABC transporter related [K01996]
- RPD_2330: ABC transporter related [K01996]
- RPD_2365: ABC transporter related [K01996]
- RPD_3131: ABC transporter related [K01996]
- RPD_3556: ABC transporter related [K01996]
- RPD_4058: ABC transporter related [K01996]
- RPD_4367: ABC transporter related [K01996]
- RPD_0053: inner-membrane translocator [K01997]
- RPD_0776: inner-membrane translocator [K01997]
- RPD_1139: inner-membrane translocator [K01997]
- RPD_1516: inner-membrane translocator [K01997]
- RPD_1568: inner-membrane translocator [K01997]
- RPD_1579: inner-membrane translocator [K01997]
- RPD_1587: inner-membrane translocator [K01997]
- RPD_1779: inner-membrane translocator [K01997]
- RPD_1848: inner-membrane translocator [K01997]
- RPD_1892: inner-membrane translocator [K01997]
- RPD_2331: inner-membrane translocator [K01997]
- RPD_2362: inner-membrane translocator [K01997]
- RPD_3134: inner-membrane translocator [K01997]
- RPD_3557: inner-membrane translocator [K01997]
- RPD_4059: inner-membrane translocator [K01997]
- RPD_4370: inner-membrane translocator [K01997]
- RPD_1140: inner-membrane translocator [K01998]
- RPD_1517: inner-membrane translocator [K01998]
- RPD_1567: inner-membrane translocator [K01998]
- RPD_1578: inner-membrane translocator [K01998]
- RPD_1588: inner-membrane translocator [K01998]
- RPD_1778: inner-membrane translocator [K01998]
- RPD_1849: inner-membrane translocator [K01998]
- RPD_2332: inner-membrane translocator [K01998]
- RPD_2363: inner-membrane translocator [K01998]
- RPD_3558: inner-membrane translocator [K01998]
- RPD_4060: inner-membrane translocator [K01998]
- RPD_4369: inner-membrane translocator [K01998]
- RPD_0048: ABC-type branched-chain amino acid transport systems periplasmic component-like [K01999]
- RPD_0121: Extracellular ligand-binding receptor [K01999]
- RPD_0275: putative ureA/short-chain amide ABC transporter [K01999]
- RPD_0357: extracellular ligand-binding receptor [K01999]
- RPD_0582: ABC-type branched-chain amino acid transport systems, periplasmic component [K01999]
- RPD_0779: Extracellular ligand-binding receptor [K01999]
- RPD_1136: Twin-arginine translocation pathway signal [K01999]
- RPD_1254: ABC-type branched-chain amino acid transport systems, periplasmic component [K01999]
- RPD_1473: putative urea/short-chain binding protein of ABC transporter [K01999]
- RPD_1520: Extracellular ligand-binding receptor [K01999]
- RPD_1566: putative branched-chain amino acid ABC transport system substrate-binding protein [K01999]
- RPD_1580: ABC transporter, periplasmic branched chain amino acid binding protein [K01999]
- RPD_1586: Twin-arginine translocation pathway signal [K01999]
- RPD_1775: Extracellular ligand-binding receptor [K01999]
- RPD_1847: Twin-arginine translocation pathway signal [K01999]
- RPD_1889: Extracellular ligand-binding receptor [K01999]
- RPD_1898: Extracellular ligand-binding receptor [K01999]
- RPD_2256: Extracellular ligand-binding receptor [K01999]
- RPD_2361: Extracellular ligand-binding receptor [K01999]
- RPD_2475: ABC-type branched-chain amino acid transport systems, periplasmic component [K01999]
- RPD_2999: putative urea/short-chain binding protein of ABC transporter [K01999]
- RPD_3135: Twin-arginine translocation pathway signal [K01999]
- RPD_3559: Extracellular ligand-binding receptor [K01999]
- RPD_3560: Extracellular ligand-binding receptor [K01999]
- RPD_3561: Extracellular ligand-binding receptor [K01999]
- RPD_3562: putative leucine/isoleucine/valine-binding protein precursor [K01999]
- RPD_4056: Extracellular ligand-binding receptor [K01999]
- RPD_4371: Twin-arginine translocation pathway signal [K01999]
- RPD_4394: Extracellular ligand-binding receptor [K01999]
- RPD_4400: putative branched chain amino acid periplasmic binding protein of ABC transporter [K01999]
- RPD_1149: ABC transporter related [K02031]
- RPD_1812: Oligopeptide/dipeptide ABC transporter, ATP-binding protein-like [K02031]
- RPD_4026: ABC transporter related [K02031]
- RPD_1811: Oligopeptide/dipeptide ABC transporter, ATP-binding protein-like [K02032]
- RPD_1151: binding-protein-dependent transport systems inner membrane component [K02033]
- RPD_1814: binding-protein-dependent transport systems inner membrane component [K02033]
- RPD_4024: binding-protein-dependent transport systems inner membrane component [K02033]
- RPD_1150: binding-protein-dependent transport systems inner membrane component [K02034]
- RPD_1813: binding-protein-dependent transport systems inner membrane component [K02034]
- RPD_4025: binding-protein-dependent transport systems inner membrane component [K02034]
- RPD_1152: extracellular solute-binding protein, family 5 [K02035]
- RPD_1815: extracellular solute-binding protein, family 5 [K02035]
- RPD_2625: extracellular solute-binding protein, family 5 [K02035]
- RPD_4022: extracellular solute-binding protein, family 5 [K02035]
- RPD_1034: spermidine/putrescine ABC transporter ATP-binding subunit [K02052]
- RPD_1033: binding-protein-dependent transport systems inner membrane component [K02053, K02054]
- RPD_1032: extracellular solute-binding protein, family 1 [K02055]
- RPD_0299: protein translocase subunit secA [K03070; EC 7.4.2.8]
- RPD_0422: preprotein translocase subunit SecB [K03071]
- RPD_3203: preprotein translocase subunit SecE [K03073]
- RPD_2825: preprotein translocase subunit SecG [K03075]
- RPD_3164: preprotein translocase subunit SecY [K03076]
- RPD_0510: signal recognition particle subunit FFH/SRP54 (srp54) [K03106; EC 3.6.5.4]
- RPD_0517: fused signal recognition particle receptor [K03110]
- RPD_2778: preprotein translocase subunit YajC [K03210]
- RPD_0069: YidC/Oxa1 family membrane protein insertase [K03217]
- RPD_2594: host factor-I protein [K03666]
- RPD_4242: ATP-binding region, ATPase-like [K07645; EC 2.7.13.3]
- RPD_4243: two-component system, OmpR family, response regulator QseB [K07666]
- RPD_0666: two-component system, OmpR family, KDP operon response regulator KdpE [K07667]
- RPD_0319: Fur family transcriptional regulator, zinc uptake regulator [K09823]
- RPD_2673: diaminohydroxyphosphoribosylaminopyrimidine deaminase / 5-amino-6-(5-phosphoribosylamino)uracil reductase [K11752; EC 3.5.4.26, 1.1.1.193]
- RPD_0403: autoinducer (acylhomoserine lactone) synthase [K18096; EC 2.3.1.228, 2.3.1.229, 2.3.1.-]
- RPD_2175: autoinducer synthesis protein [K18096; EC 2.3.1.228, 2.3.1.229, 2.3.1.-]
- RPD_2568: RND efflux system, outer membrane lipoprotein, NodT [K18139]
- RPD_1809: secretion protein HlyD [K18306]
- RPD_3140: secretion protein HlyD [K18306]
- RPD_1810: acriflavin resistance protein [K18307]
- RPD_3139: acriflavin resistance protein [K18307]
- RPD_0998: glycosyltransferase XagB [K20327]
